Isoquinoline alkaloid biosynthesis in Synechocystis sp. PCC 6803
Subsystem of Path2Models BMID000000140469, a genome-scale metabolic model of Synechocystis sp. PCC 6803. It holds 3 reactions and 3 genes.
The model assigns no subsystems; reactions are grouped by the KEGG pathway of their KEGG reaction, so a group may be only a fragment of its pathway. Arrows are two-way because the pipeline did not curate directions.

- H2O + dopamine + dioxygen <=> 3,4-dihydroxyphenylacetaldehyde + NH4(+) + hydrogen peroxide in the intracellular. 4-(2-Aminoethyl)-1,2-benzenediol:oxygen oxidoreductase(deaminating)(flavin-containing) (EC 1.4.3.21, 1.4.3.4, 1.4.3.6, 1.4.9.2), encoded by slr0782.
- H(+) + H2O + dioxygen + L-tyrosine zwitterion <=> H(+) + NH4(+) + 3-(4-hydroxyphenyl)pyruvate + hydrogen peroxide in the intracellular. L-Tyrosine:oxygen oxidoreductase (deaminating) (EC 1.4.3.2), encoded by sll0402 or sll1958.
- 2-oxoglutarate + L-tyrosine zwitterion <=> 3-(4-hydroxyphenyl)pyruvate + L-glutamate in the intracellular. L-tyrosine:2-oxoglutarate aminotransferase (EC 2.6.1.1, 2.6.1.5, 2.6.1.57, 2.6.1.9), encoded by sll0402 or sll1958.